One subsystem of AGORA2 Escherichia coli P0304816 5, a genome-scale metabolic model of Escherichia coli P0304816 5, version 2.01: 8 reactions and 10 genes.

1. Adenosine phosphosulfate reductase (Menaquinol), EC 1.8.4.8
   Menaquinol 8 + Phosphoadenosine phosphosulfate => 2 H+ + Menaquinone 8 + adenosine 3,5-bismonophosphate(4-) + Sulfite  (cytosol)
   Genes: 1116181.3.3365_12.peg

2. sulfite reductase (NADPH2), EC 1.8.1.2
   5 H+ + 3 NADPH + Sulfite => 3 H2O + Hydrogen sulfide + 3 NADP+  (cytosol)
   Genes: 1116181.3.3366_14.peg or 1116181.3.3367_15.peg

3. Thiosulfate Sulfurtransferase, EC 2.8.1.1
   hydrogen cyanide + thiosulfate(2-) <=> H+ + Sulfite + thiocyanate  (cytosol)
   Genes: ECP03048165_RS20875

4. Sulfate adenyltransferase, EC 2.7.7.4
   ATP + GTP + H2O + sulfate => 5-adenylyl sulfate(2-) + GDP + phosphate + Diphosphate  (cytosol)
   Genes: ECP03048165_RS17320 and ECP03048165_RS17325

5. Taurine dioxygenase, EC 1.14.11.17
   2-Oxoglutarate + O2 + Taurine => Aminoacetaldehyde + CO2 + H+ + Sulfite + Succinate  (cytosol)
   Genes: ECP03048165_RS04365

6. FMN-dependent monooxygenase taurine
   Reduced FMN + O2 + Taurine => Aminoacetaldehyde + FMN + H2O + H+ + Sulfite  (cytosol)
   Genes: ECP03048165_RS07035

7. AMP,sulfite:thioredoxin-disulfide oxidoreductase(adenosine-5-phosphosulfate-forming), EC 1.8.4.10
   H2O + Phosphoadenosine phosphosulfate + Reduced thioredoxin => AMP + 2 H+ + phosphate + Sulfite + Oxidized thioredoxin  (cytosol)
   Genes: unknown gene and ECP03048165_RS17380

8. Thioredoxin reductase (EC 1.8.1.9)
   H+ + NADPH + Oxidized thioredoxin <=> NADP+ + Reduced thioredoxin  (cytosol)
   Genes: ECP03048165_RS06795

Subsystem: Sulfur metabolism